Pentose phosphate pathway in Belliella baltica (strain DSM 15883 / CIP 108006 / LMG 21964 / BA134)
Subsystem of Path2Models BMID000000142667, a genome-scale metabolic model of Belliella baltica (strain DSM 15883 / CIP 108006 / LMG 21964 / BA134). It holds 16 reactions and 18 genes.
The model assigns no subsystems; reactions are grouped by the KEGG pathway of their KEGG reaction, so a group may be only a fragment of its pathway. Arrows are two-way because the pipeline did not curate directions.

1. D-fructose-1,6-bisphosphate D-glyceraldehyde-3-phosphate-lyase (glycerone-phosphate-forming), EC 4.1.2.13
   D-fructofuranose 1,6-bisphosphate(4-) <=> D-glyceraldehyde 3-phosphate + glycerone phosphate  (intracellular)
   Genes: Belba_3261 or Belba_3342

2. 2-dehydro-3-deoxy-D-gluconate-6-phosphate D-glyceraldehyde-3-phosphate-lyase, EC 4.1.2.-, 4.1.2.14
   pyruvate + D-glyceraldehyde 3-phosphate <=> 2-dehydro-3-deoxy-6-phosphonato-D-gluconate(3-)  (intracellular)
   Genes: Belba_3083

3. ATP:2-dehydro-3-deoxy-D-gluconate 6-phosphotransferase, EC 2.7.1.45
   H(+) + 2-dehydro-3-deoxy-6-phosphonato-D-gluconate(3-) + ADP <=> ATP + 2-dehydro-3-deoxy-D-gluconate  (intracellular)
   Genes: Belba_3084

4. 2-deoxy-D-ribose-5-phosphate acetaldehyde-lyase (D-glyceraldehyde-3-phosphate-forming), EC 4.1.2.4
   D-glyceraldehyde 3-phosphate + acetaldehyde <=> 2-deoxy-D-ribofuranose 5-phosphate(2-)  (intracellular)
   Genes: Belba_1492

5. Sedoheptulose-7-phosphate:D-glyceraldehyde-3-phosphate glycolaldehyde transferase, EC 2.2.1.1
   sedoheptulose 7-phosphate(2-) + D-glyceraldehyde 3-phosphate <=> D-xylulose 5-phosphate(2-) + D-ribose 5-phosphate  (intracellular)
   Genes: Belba_3038 or Belba_3039

6. ATP:D-ribose-5-phosphate diphosphotransferase, EC 2.7.6.1
   H(+) + AMP + 5-phosphoribosyl diphosphate <=> ATP + D-ribose 5-phosphate  (intracellular)
   Genes: Belba_1967 or Belba_2482

7. D-ribose-5-phosphate aldose-ketose-isomerase, EC 5.3.1.20, 5.3.1.6
   D-ribulose 5-phosphate(2-) <=> D-ribose 5-phosphate  (intracellular)
   Genes: Belba_1194

8. D-Ribulose-5-phosphate 3-epimerase, EC 5.1.3.1
   D-xylulose 5-phosphate(2-) <=> D-ribulose 5-phosphate(2-)  (intracellular)
   Genes: Belba_2654

9. D-Fructose 6-phosphate:D-glyceraldehyde-3-phosphate glycolaldehyde transferase, EC 2.2.1.1
   D-xylulose 5-phosphate(2-) + D-erythrose 4-phosphate(2-) <=> D-glyceraldehyde 3-phosphate + beta-D-fructofuranose 6-phosphate(2-)  (intracellular)
   Genes: Belba_3038 or Belba_3039

10. sedoheptulose-7-phosphate:D-glyceraldehyde-3-phosphate glyceronetransferase, EC 2.2.1.2
   D-erythrose 4-phosphate(2-) + beta-D-fructofuranose 6-phosphate(2-) <=> sedoheptulose 7-phosphate(2-) + D-glyceraldehyde 3-phosphate  (intracellular)
   Genes: Belba_2632

11. ATP:D-fructose-6-phosphate 1-phosphotransferase, EC 2.7.1.11
   H(+) + D-fructofuranose 1,6-bisphosphate(4-) + ADP <=> ATP + beta-D-fructofuranose 6-phosphate(2-)  (intracellular)
   Genes: Belba_2616 or Belba_3340 or Belba_3374 or Belba_1602

12. D-Fructose-1,6-bisphosphate 1-phosphohydrolase, EC 3.1.3.11
   H2O + D-fructofuranose 1,6-bisphosphate(4-) <=> beta-D-fructofuranose 6-phosphate(2-) + phosphate  (intracellular)
   Genes: Belba_1602 or Belba_2616 or Belba_3340 or Belba_3374

13. alpha-D-Glucose 6-phosphate ketol-isomerase, EC 5.3.1.9
   beta-D-fructofuranose 6-phosphate(2-) <=> alpha-D-glucose 6-phosphate(2-)  (intracellular)
   Genes: Belba_2360

14. alpha-D-Glucose 6-phosphate ketol-isomerase, EC 5.1.3.15, 5.3.1.9
   alpha-D-glucose 6-phosphate(2-) <=> beta-D-glucose 6-phosphate(2-)  (intracellular)
   Genes: Belba_2360

15. ADP:D-fructose-6-phosphate 1-phosphotransferase, EC 2.7.1.146
   H(+) + AMP + D-fructofuranose 1,6-bisphosphate(4-) <=> ADP + beta-D-fructofuranose 6-phosphate(2-)  (intracellular)
   Genes: Belba_1602 or Belba_2616 or Belba_3340 or Belba_3374

16. D-Glucono-1,5-lactone lactonohydrolase, EC 3.1.1.17
   H2O + D-glucono-1,5-lactone <=> H(+) + D-gluconate  (intracellular)
   Genes: Belba_2682

Genes: Belba_3261, Belba_3342, Belba_2616, Belba_3340, Belba_3374, Belba_1602, Belba_2360, Belba_3083, Belba_1492, Belba_1967, Belba_2482, Belba_3038, Belba_3039, Belba_1194, Belba_2654, Belba_3084, Belba_2682, Belba_2632